A KEGG organism pathway
Organism: Prosthecochloris sp. SCSIO W1103 (Prokaryotes > Bacteria > Chlorobiota > Prosthecochloris)
The steps and any description are KEGG's general ones. This genome's genes are matched to them by orthology.
Only part of this genome's gene assignments is listed here.

Reactions
  Succinate semialdehyde => Succinate. Succinate semialdehyde + NAD+ + H2O <=> Succinate + NADH + H+ (R00713, EC 1.2.1.16). Catalysed by succinate-semialdehyde dehydrogenase / glutarate-semialdehyde dehydrogenase: OO005_02330.
  Succinate semialdehyde => Succinate. Succinate semialdehyde + NADP+ + H2O <=> Succinate + NADPH + H+ (R00714, EC 1.2.1.16, 1.2.1.79). Catalysed by succinate-semialdehyde dehydrogenase / glutarate-semialdehyde dehydrogenase: OO005_02330.
  Succinate <=> Fumarate. Quinone + Succinate <=> Hydroquinone + Fumarate (R02164, EC 1.3.5.1). Catalysed by succinate dehydrogenase flavoprotein subunit: OO005_11965, sdhA (OO005_12755); succinate dehydrogenase iron-sulfur subunit: OO005_04020, OO005_11960; succinate dehydrogenase cytochrome b subunit: OO005_11955, sdhC (OO005_12765); succinate dehydrogenase membrane anchor subunit: OO005_12760.
  Pyruvate => (S)-2-Acetolactate. (S)-2-Acetolactate + CO2 <=> 2 Pyruvate (R00226, EC 2.2.1.6). Catalysed by acetolactate synthase I/II/III large subunit: OO005_02975, ilvB (OO005_03930); acetolactate synthase I/III small subunit: ilvN (OO005_03925).
  Pyruvate => Acetyl-CoA. 2 Reduced ferredoxin + Acetyl-CoA + CO2 + 2 H+ <=> 2 Oxidized ferredoxin + Pyruvate + CoA (R01196, EC 1.2.7.1, 1.2.7.11). Catalysed by 2-oxoglutarate/2-oxoacid ferredoxin oxidoreductase subunit alpha: OO005_07675, OO005_11690; 2-oxoglutarate/2-oxoacid ferredoxin oxidoreductase subunit beta: OO005_07670, OO005_11695; pyruvate-ferredoxin/flavodoxin oxidoreductase: nifJ (OO005_09915).
  Glutaconyl-1-CoA => Crotonoyl-CoA. Glutaconyl-1-CoA <=> Crotonoyl-CoA + CO2 (R03028, EC 1.3.8.6, 7.2.4.5). Catalysed by carboxybiotin decarboxylase: OO005_05030.

The pathway described above: Butanoate metabolism - Prosthecochloris sp. SCSIO W1103
KEGG pathway proi00650
Class: Metabolism > Carbohydrate metabolism
